AGORA 1.03 Haemophilus parainfluenzae T3T1: Nucleotide salvage pathway
Organism: Haemophilus parainfluenzae T3T1
4 reactions and 4 genes.

reaction | equation | compartment | EC | gene rule | PMID
Adenine Phosphoribosyltransferase | Adenine + 5-Phospho-alpha-D-ribose 1-diphosphate -> AMP + Diphosphate | cytosol | 2.4.2.7, 2.4.2.8 | g.3441.peg.64 | -
Guanine Phosphoribosyltransferase | Guanine + 5-Phospho-alpha-D-ribose 1-diphosphate -> GMP + Diphosphate | cytosol | 2.4.2.22, 2.4.2.7, 2.4.2.8 | g.3441.peg.285 or g.3441.peg.1018 | -
Hypoxanthine Phosphoribosyltransferase (Hypoxanthine) | Hypoxanthine + 5-Phospho-alpha-D-ribose 1-diphosphate -> IMP + Diphosphate | cytosol | 2.4.2.8 | g.3441.peg.285 | -
uracil phosphoribosyltransferase | 5-Phospho-alpha-D-ribose 1-diphosphate + uracil -> Diphosphate + UMP | cytosol | 2.4.2.9 | unknown gene and g.3441.peg.415 | -